One subsystem of Model Exported from COBRA Toolbox (Omid-SH/QFCA_metabolic-network), a genome-scale metabolic model of an organism or community that the file does not name: 27 reactions.
The model file names no subsystems; reactions are grouped by the subsystem or pathway that their identifiers have in BiGG, VMH, KEGG or MetaCyc, so a group may be only a fragment of its pathway.

1. DsbA protein reoxidation reaction (aerobic)
   Ubiquinone-8 [cytosol] + Periplasmic protein disulfide isomerase I (reduced) [periplasm] => Ubiquinol-8 [cytosol] + Periplasmic protein disulfide isomerase I (oxidized) [periplasm]

2. DsbA protein reoxidation reaction (anaerobic)
   Menaquinone 8 [cytosol] + Periplasmic protein disulfide isomerase I (reduced) [periplasm] => Menaquinol 8 [cytosol] + Periplasmic protein disulfide isomerase I (oxidized) [periplasm]

3. GLCtexi
   glc-D [extracellular space] => glc-D [periplasm]

4. ADNt2rpp_f
   H+ [periplasm] + Adenosine [periplasm] => H+ [cytosol] + Adenosine [cytosol]

5. ADNt2rpp_f
   H+ [cytosol] + Adenosine [cytosol] => H+ [periplasm] + Adenosine [periplasm]

6. D-LACt2pp_f
   H+ [periplasm] + lac-D [periplasm] => H+ [cytosol] + lac-D [cytosol]

7. D-LACt2pp_f
   H+ [cytosol] + lac-D [cytosol] => H+ [periplasm] + lac-D [periplasm]

8. D-LACtex_f
   lac-D [periplasm] => lac-D [extracellular space]

9. D-LACtex_f
   lac-D [extracellular space] => lac-D [periplasm]

10. INSt2rpp_f
   H+ [periplasm] + Inosine [periplasm] => H+ [cytosol] + Inosine [cytosol]

11. INSt2rpp_f
   H+ [cytosol] + Inosine [cytosol] => H+ [periplasm] + Inosine [periplasm]

12. L-LACt2rpp_f
   H+ [periplasm] + lac-L [periplasm] => H+ [cytosol] + lac-L [cytosol]

13. L-LACt2rpp_f
   H+ [cytosol] + lac-L [cytosol] => H+ [periplasm] + lac-L [periplasm]

14. L-LACtex_f
   lac-L [periplasm] => lac-L [extracellular space]

15. L-LACtex_f
   lac-L [extracellular space] => lac-L [periplasm]

16. HXAtpp_f
   H+ [cytosol] + Hexanoate (n-C6:0) [cytosol] => H+ [periplasm] + Hexanoate (n-C6:0) [periplasm]

17. HXAtpp_b
   H+ [periplasm] + Hexanoate (n-C6:0) [periplasm] => H+ [cytosol] + Hexanoate (n-C6:0) [cytosol]

18. OCTAtpp_f
   H+ [cytosol] + Octanoate (n-C8:0) [cytosol] => H+ [periplasm] + Octanoate (n-C8:0) [periplasm]

19. OCTAtpp_b
   H+ [periplasm] + Octanoate (n-C8:0) [periplasm] => H+ [cytosol] + Octanoate (n-C8:0) [cytosol]

20. DCAtpp_f
   H+ [cytosol] + Decanoate (n-C10:0) [cytosol] => H+ [periplasm] + Decanoate (n-C10:0) [periplasm]

21. DCAtpp_b
   H+ [periplasm] + Decanoate (n-C10:0) [periplasm] => H+ [cytosol] + Decanoate (n-C10:0) [cytosol]

22. TTDCAtpp_f
   H+ [cytosol] + Tetradecanoate (n-C14:0) [cytosol] => H+ [periplasm] + Tetradecanoate (n-C14:0) [periplasm]

23. TTDCAtpp_b
   H+ [periplasm] + Tetradecanoate (n-C14:0) [periplasm] => H+ [cytosol] + Tetradecanoate (n-C14:0) [cytosol]

24. HDCAtpp_f
   H+ [cytosol] + Hexadecanoate (n-C16:0) [cytosol] => H+ [periplasm] + Hexadecanoate (n-C16:0) [periplasm]

25. HDCAtpp_b
   H+ [periplasm] + Hexadecanoate (n-C16:0) [periplasm] => H+ [cytosol] + Hexadecanoate (n-C16:0) [cytosol]

26. OCDCAtpp_f
   H+ [cytosol] + Octadecanoate (n-C18:0) [cytosol] => H+ [periplasm] + Octadecanoate (n-C18:0) [periplasm]

27. OCDCAtpp_b
   H+ [periplasm] + Octadecanoate (n-C18:0) [periplasm] => H+ [cytosol] + Octadecanoate (n-C18:0) [cytosol]

Subsystem: Transport